Path2Models BMID000000142688: Valine, leucine and isoleucine degradation
Organism: Tepidanaerobacter acetatoxydans (strain DSM 21804 / JCM 16047 / Re1)
12 reactions and 18 genes.
The model assigns no subsystems; reactions are grouped by the KEGG pathway of their KEGG reaction, so a group may be only a fragment of its pathway. Arrows are two-way because the pipeline did not curate directions.

reaction | equation | compartment | EC | gene rule | PMID
MNXR3604_i: (R)-Methylmalonyl-CoA CoA-carbonylmutase | succinyl-CoA(5-) ⇌ (R)-methylmalonyl-CoA(5-) | intracellular | 5.4.99.2 | TEPIRE1_14800 or TEPIRE1_14810 | -
MNXR3601_i: Methylmalonyl-CoA epimerase | (R)-methylmalonyl-CoA(5-) ⇌ (S)-methylmalonyl-CoA(5-) | intracellular | 5.1.99.1 | TEPIRE1_14830 | -
MNXR5949_i: L-Isoleucine:oxygen oxidoreductase (deaminating) | H2O + L-isoleucine zwitterion + dioxygen ⇌ NH4(+) + hydrogen peroxide + (S)-3-methyl-2-oxovalerate | intracellular | 1.4.3.2 | TEPIRE1_22300 | -
MNXR31743_i: L-Isoleucine:2-oxoglutarate aminotransferase | 2-oxoglutarate + L-isoleucine zwitterion ⇌ (S)-3-methyl-2-oxovalerate + L-glutamate | intracellular | 2.6.1.42, 2.6.1.67 | TEPIRE1_22300 | -
MNXR60447_i: R07603 | 2 H(+) + (S)-3-methyl-2-oxovalerate + Thiamine diphosphate ⇌ CO(2) + 2-Methyl-1-hydroxybutyl-TPP | intracellular | 1.2.4.4 | TEPIRE1_3430 or TEPIRE1_6200 or TEPIRE1_7170 | -
MNXR60448_i: R07604 | H(+) + [Dihydrolipoyllysine-residue (2-methylpropanoyl)transferase] S-(2-methylbutanoyl)dihydrolipoyllysine + Thiamine diphosphate ⇌ 2-Methyl-1-hydroxybutyl-TPP + Enzyme N6-(lipoyl)lysine | intracellular | 1.2.4.4 | TEPIRE1_3430 or TEPIRE1_6200 or TEPIRE1_7170 | -
MNXR60456_i: enzyme N6-(dihydrolipoyl)lysine:NAD+ oxidoreductase | H(+) + NADH(2-) + Enzyme N6-(lipoyl)lysine ⇌ dihydrolipoylprotein + NAD(+) | intracellular | 1.8.1.4 | TEPIRE1_3430 or TEPIRE1_6200 or TEPIRE1_7170 or TEPIRE1_14750 or TEPIRE1_14760 or TEPIRE1_14770 or TEPIRE1_14780 or TEPIRE1_7140 or TEPIRE1_7150 or TEPIRE1_7160 or TEPIRE1_25330 or TEPIRE1_25340 or TEPIRE1_25350 or TEPIRE1_25360 | -
MNXR59455_i: (S)-2-methylbutanoyl-CoA:enzyme N6-(dihydrolipoyl)lysine S-(2-methylbutanoyl)transferase | dihydrolipoylprotein + 2-methylbutanoyl-CoA ⇌ CoA + [Dihydrolipoyllysine-residue (2-methylpropanoyl)transferase] S-(2-methylbutanoyl)dihydrolipoyllysine | intracellular | 2.3.1.168 | TEPIRE1_3430 or TEPIRE1_6200 or TEPIRE1_7170 | -
MNXR5732_i: L-leucine:NAD+ oxidoreductase (deaminating) | H(+) + NADH(2-) + NH4(+) + 4-methyl-2-oxopentanoate ⇌ L-leucine zwitterion + H2O + NAD(+) | intracellular | 1.4.1.9 | TEPIRE1_22300 | -
MNXR31792_i: L-Leucine:2-oxoglutarate aminotransferase | 4-methyl-2-oxopentanoate + L-glutamate ⇌ L-leucine zwitterion + 2-oxoglutarate | intracellular | 2.6.1.42, 2.6.1.6, 2.6.1.67 | TEPIRE1_22300 | -
MNXR32586_i: L-Valine:2-oxoglutarate aminotransferase | 3-methyl-2-oxobutanoate + L-glutamate ⇌ L-valine zwitterion + 2-oxoglutarate | intracellular | 2.6.1.42, 2.6.1.6 | TEPIRE1_22300 | -
MNXR14818_i: L-Valine:NAD+ oxidoreductase(deaminating) | H(+) + NADH(2-) + NH4(+) + 3-methyl-2-oxobutanoate ⇌ L-valine zwitterion + H2O + NAD(+) | intracellular | 1.4.1.23, 1.4.1.9 | TEPIRE1_22300 | -